AGORA2 Escherichia coli 95 1288: Beta-alanine metabolism
Organism: Escherichia coli 95 1288
8 reactions and 18 genes.

1. Aminobutyraldehyde Dehydrogenase (ABUTD), EC 1.2.1.-, 1.2.1.19, 1.2.1.3
   4-Aminobutanal + H2O + NAD+ → 4-Aminobutanoate + 2 H+ + NADH  (cytosol)
   Genes: (WP_000153502.1 or WP_001301920.1 or WP_000048659.1 or WP_001075665.1 or WP_000115947.1) or BE14_RS15685 or (BE14_RS05940 or WP_000799956.1) or BE14_RS15800

2. 4-Aminobutyraldehyde:nad[c]+ oxidoreductase (ABUTR), EC 1.2.1.3
   4-Aminobutanal + H2O + NADP+ ⇌ 4-Aminobutanoate + 2 H+ + NADPH  (cytosol)
   Genes: WP_001075665.1 or WP_000048659.1 or WP_000115947.1 or WP_000153502.1 or WP_001301920.1

3. Aspartate 1-Decarboxylase (ASP1DC), EC 4.1.1.11, 4.1.1.15
   L-aspartate + H+ → beta-alanine + CO2  (cytosol)
   Genes: 1005407.3.108.peg

4. beta-Alanyl-N(pai)-methyl-L-histidine hydrolase (BAMHH)
   Anserine + H2O ⇌ 3-Methylhistidine + beta-alanine  (cytosol)
   Genes: WP_000444585.1

5. N-(D-1-carboxyethyl)-beta-alanine:NAD+ oxidoreductase(beta-alanine-forming) (CEBALAOR)
   beta-Alanopine + H2O + NAD+ ⇌ beta-alanine + H+ + NADH + Pyruvate  (cytosol)
   Genes: WP_000624372.1 or BE14_RS23990

6. N-Acetyl-beta-alanine amidohydrolase (NABALAAH)
   H2O + N-Acetyl-beta-alanine ⇌ Acetate + beta-alanine  (cytosol)
   Genes: WP_001301829.1 or WP_000271153.1 or BE14_RS20825

7. beta-Alanyl-CoA cmmonia-lyase (BACOAAL)
   beta-Alanyl-CoA ⇌ H+ + Ammonium + acryloyl-CoA(4-)  (cytosol)
   Genes: BE14_RS02915 or WP_001230096.1

8. Beta-Aminopropion Aldehyde:NAD+ Oxidoreductase (BAMPPALDOX)
   beta-Aminopropion aldehyde + H2O + NAD+ → beta-alanine + 2 H+ + NADH  (cytosol)
   Genes: (WP_001301920.1 or WP_000153502.1 or WP_000115947.1 or WP_001075665.1 or WP_000048659.1) or BE14_RS15800

Genes: WP_000153502.1, WP_001301920.1, WP_000048659.1, WP_001075665.1, WP_000115947.1, BE14_RS15685, BE14_RS05940, WP_000799956.1, BE14_RS15800, 1005407.3.108.peg, BE14_RS02915, WP_001230096.1, WP_000444585.1, WP_000624372.1, BE14_RS23990, WP_001301829.1, WP_000271153.1, BE14_RS20825